Pathway: Mismatch repair - Nitratiruptor sp. YY08-10
KEGG pathway nih03430
Organism: Nitratiruptor sp. YY08-10 (Prokaryotes > Bacteria > Campylobacterota > Nitratiruptor)
The steps and any description are KEGG's general ones. This genome's genes are matched to them by orthology.
Only part of this genome's gene assignments is listed here.
Class: Genetic Information Processing > Replication and repair

[Genes]
NitYY0810_C1358: exodeoxyribonuclease VII small subunit [K03602; EC 3.1.11.6]
NitYY0810_C1553: DNA helicase II / ATP-dependent DNA helicase PcrA [K03657; EC 5.6.2.4]
NitYY0810_C1346: DNA mismatch repair protein MutS2 [K07456]
